One subsystem of wMC1 (hongzhonglu/digital_cell_course), a genome-scale metabolic model of Saccharomyces cerevisiae S288C: 74 reactions and 34 genes.
The model file names no subsystems; reactions are grouped by the subsystem or pathway that their identifiers have in BiGG, VMH, KEGG or MetaCyc, so a group may be only a fragment of its pathway.

1. 2-methylcitrate synthase (No1)
   H2O [mitochondrion] + oxaloacetate [mitochondrion] + propionyl-CoA [mitochondrion] + 1.96587e-06 prot_P43635 [cytoplasm] → 2-methylcitrate [mitochondrion] + CoA [mitochondrion] + H+ [mitochondrion]
   Genes: CIT3

2. 2-oxo-4-methyl-3-carboxypentanoate decarboxylation (No1)
   (2S)-2-isopropyl-3-oxosuccinate [mitochondrion] + H+ [mitochondrion] + 2.24739e-07 prot_P38891 [cytoplasm] → 4-methyl-2-oxopentanoate [mitochondrion] + CO2 [mitochondrion]
   Genes: BAT1

3. leucine transaminase (reversible) (No1)
   4-methyl-2-oxopentanoate [mitochondrion] + L-glutamate [mitochondrion] + 2.58398e-07 prot_P38891 [cytoplasm] → 2-oxoglutarate [mitochondrion] + L-leucine [mitochondrion]
   Genes: BAT1

4. isoleucine transaminase (No1)
   2-oxoglutarate [mitochondrion] + L-isoleucine [mitochondrion] + 2.58398e-07 prot_P38891 [cytoplasm] → (S)-3-methyl-2-oxopentanoate [mitochondrion] + L-glutamate [mitochondrion]
   Genes: BAT1

5. isoleucine transaminase (reversible) (No1)
   (S)-3-methyl-2-oxopentanoate [mitochondrion] + L-glutamate [mitochondrion] + 2.58398e-07 prot_P38891 [cytoplasm] → 2-oxoglutarate [mitochondrion] + L-isoleucine [mitochondrion]
   Genes: BAT1

6. L-alanine transaminase (No1)
   2-oxoglutarate [mitochondrion] + L-alanine [mitochondrion] + 4.56121e-05 prot_P52893 [cytoplasm] → L-glutamate [mitochondrion] + pyruvate [mitochondrion]
   Genes: ALT1

7. acteylornithine transaminase (No1)
   2-acetamido-5-oxopentanoate [mitochondrion] + L-glutamate [mitochondrion] + 2.33356e-06 prot_P18544 [cytoplasm] → 2-oxoglutarate [mitochondrion] + N(2)-acetyl-L-ornithine [mitochondrion]
   Genes: ARG8

8. L-erythro-4-hydroxyglutamate:2-oxoglutarate aminotransferase (No1)
   2-oxoglutarate [mitochondrion] + erythro-4-hydroxy-L-glutamic acid [mitochondrion] + 8.62664e-07 prot_Q01802 [cytoplasm] → 4-hydroxy-2-oxoglutarate [mitochondrion] + L-glutamate [mitochondrion]
   Genes: AAT1

9. aspartate transaminase (No1)
   L-glutamate [mitochondrion] + oxaloacetate [mitochondrion] + 4.83933e-07 prot_Q01802 [cytoplasm] → 2-oxoglutarate [mitochondrion] + L-aspartate [mitochondrion]
   Genes: AAT1

10. leucine transaminase (No1)
   2-oxoglutarate [mitochondrion] + L-leucine [mitochondrion] + 3.09329e-07 prot_P38891 [cytoplasm] → 4-methyl-2-oxopentanoate [mitochondrion] + L-glutamate [mitochondrion]
   Genes: BAT1

11. N-acteylglutamate synthase (arm)
   acetyl-CoA + L-glutamate → pmet_r_0761  (mitochondrion)
   Genes: ARG2 or ARG7

12. ornithine transacetylase (No1)
   L-glutamate [mitochondrion] + N(2)-acetyl-L-ornithine [mitochondrion] + 1.58329e-05 prot_Q04728 [cytoplasm] → N-acetyl-L-glutamate [mitochondrion] + ornithine [mitochondrion]
   Genes: ARG7

13. acetylglutamate kinase (No1)
   ATP [mitochondrion] + N-acetyl-L-glutamate [mitochondrion] + 3.6075e-05 prot_Q01217 [cytoplasm] → ADP [mitochondrion] + N-acetyl-L-gamma-glutamyl phosphate [mitochondrion]
   Genes: ARG56

14. N-acetyl-g-glutamyl-phosphate reductase (No1)
   H+ [mitochondrion] + N-acetyl-L-gamma-glutamyl phosphate [mitochondrion] + NADPH [mitochondrion] + 3.6075e-05 prot_Q01217 [cytoplasm] → 2-acetamido-5-oxopentanoate [mitochondrion] + NADP(+) [mitochondrion] + phosphate [mitochondrion]
   Genes: ARG56

15. isocitrate dehydrogenase (No1)
   isocitrate [mitochondrion] + NADP(+) [mitochondrion] + 9.92063e-06 prot_P21954 [cytoplasm] → 2-oxoglutarate [mitochondrion] + CO2 [mitochondrion] + NADPH [mitochondrion]
   Genes: IDP1

16. valine transaminase, mitochondiral (No1)
   2-oxoglutarate [mitochondrion] + L-valine [mitochondrion] + 2.24739e-07 prot_P38891 [cytoplasm] → 3-methyl-2-oxobutanoate [mitochondrion] + L-glutamate [mitochondrion]
   Genes: BAT1

17. 2-isopropylmalate synthase (No1)
   3-methyl-2-oxobutanoate [mitochondrion] + acetyl-CoA [mitochondrion] + H2O [mitochondrion] + 2.01434e-05 prot_P06208 [cytoplasm] → 2-isopropylmalate [mitochondrion] + CoA [mitochondrion] + H+ [mitochondrion]
   Genes: LEU4

18. valine transaminase, mitochondiral (reversible) (No1)
   3-methyl-2-oxobutanoate [mitochondrion] + L-glutamate [mitochondrion] + 2.58398e-07 prot_P38891 [cytoplasm] → 2-oxoglutarate [mitochondrion] + L-valine [mitochondrion]
   Genes: BAT1

19. L-alanine transaminase (reversible) (No1)
   L-glutamate [mitochondrion] + pyruvate [mitochondrion] + 3.21502e-05 prot_P52893 [cytoplasm] → 2-oxoglutarate [mitochondrion] + L-alanine [mitochondrion]
   Genes: ALT1

20. N-acteylglutamate synthase (reversible) (arm)
   CoA + H+ + N-acetyl-L-glutamate → pmet_r_0761_REV  (mitochondrion)
   Genes: ARG2 or ARG7

21. 2-aceto-2-hydroxybutanoate synthase (arm)
   2-oxobutanoate + H+ + pyruvate → pmet_r_0016  (mitochondrion)
   Genes: (ILV6 and ILV2) or ILV2

22. acetolactate synthase (arm)
   H+ + 2 pyruvate → pmet_r_0097  (mitochondrion)
   Genes: (ILV6 and ILV2) or ILV2

23. acetohydroxy acid isomeroreductase (No1)
   2-acetyllactic acid [mitochondrion] + H+ [mitochondrion] + NADPH [mitochondrion] + 1.51791e-05 prot_P06168 [cytoplasm] → (R)-2,3-dihydroxy-3-methylbutanoate [mitochondrion] + NADP(+) [mitochondrion]
   Genes: ILV5

24. dihydroxy-acid dehydratase (2,3-dihydroxy-3-methylbutanoate) (No1)
   (R)-2,3-dihydroxy-3-methylbutanoate [mitochondrion] + 1.11111e-05 prot_P39522 [cytoplasm] → 3-methyl-2-oxobutanoate [mitochondrion] + H2O [mitochondrion]
   Genes: ILV3

25. citrate synthase (arm)
   acetyl-CoA + H2O + oxaloacetate → pmet_r_0300  (mitochondrion)
   Genes: CIT1 or CIT3

26. homoisocitrate dehydrogenase (No1)
   homoisocitrate [mitochondrion] + NAD [mitochondrion] + 1.63399e-05 prot_P40495 [cytoplasm] → 2-oxoadipic acid [mitochondrion] + CO2 [mitochondrion] + H+ [mitochondrion] + NADH [mitochondrion]
   Genes: LYS12

27. isocitrate dehydrogenase (NADP+), peroxisomal (No1)
   isocitrate [peroxisome] + NADP(+) [peroxisome] + 4.76463e-06 prot_P53982 [cytoplasm] → 2-oxoglutarate [peroxisome] + CO2 [peroxisome] + NADPH [peroxisome]
   Genes: IDP3

28. aspartate transaminase (No1)
   2-oxoglutarate [peroxisome] + L-aspartate [peroxisome] + 8.62664e-07 prot_P23542 [cytoplasm] → L-glutamate [peroxisome] + oxaloacetate [peroxisome]
   Genes: AAT2

29. tyrosine transaminase (No1)
   3-(4-hydroxyphenyl)pyruvate [peroxisome] + L-glutamate [peroxisome] + 4.14594e-07 prot_P23542 [cytoplasm] → 2-oxoglutarate [peroxisome] + L-tyrosine [peroxisome]
   Genes: AAT2

30. L-erythro-4-hydroxyglutamate:2-oxoglutarate aminotransferase (No1)
   2-oxoglutarate [peroxisome] + erythro-4-hydroxy-L-glutamic acid [peroxisome] + 8.62664e-07 prot_P23542 [cytoplasm] → 4-hydroxy-2-oxoglutarate [peroxisome] + L-glutamate [peroxisome]
   Genes: AAT2

31. aspartate transaminase (reversible) (No1)
   L-glutamate [peroxisome] + oxaloacetate [peroxisome] + 4.83933e-07 prot_P23542 [cytoplasm] → 2-oxoglutarate [peroxisome] + L-aspartate [peroxisome]
   Genes: AAT2

32. citrate synthase, peroxisomal (No1)
   acetyl-CoA [peroxisome] + H2O [peroxisome] + oxaloacetate [peroxisome] + 2.48016e-05 prot_P08679 [cytoplasm] → citrate [peroxisome] + CoA [peroxisome] + H+ [peroxisome]
   Genes: CIT2

33. ketol-acid reductoisomerase (2-aceto-2-hydroxybutanoate) (No1)
   (S)-2-acetyl-2-hydroxybutanoate [mitochondrion] + H+ [mitochondrion] + NADPH [mitochondrion] + 0.000283447 prot_P06168 [cytoplasm] → (2R,3R)-2,3-dihydroxy-3-methylpentanoate [mitochondrion] + NADP(+) [mitochondrion]
   Genes: ILV5

34. dihydroxy-acid dehydratase (2,3-dihydroxy-3-methylpentanoate) (No1)
   (2R,3R)-2,3-dihydroxy-3-methylpentanoate [mitochondrion] + 1.11111e-05 prot_P39522 [cytoplasm] → (S)-3-methyl-2-oxopentanoate [mitochondrion] + H2O [mitochondrion]
   Genes: ILV3

35. homoacontinate hydratase (reversible) (arm)
   homoisocitrate → pmet_r_0542_REV  (mitochondrion)
   Genes: ACO2 or LYS4

36. 2-aminoadipate transaminase (arm)
   2-oxoadipic acid + L-glutamate → pmet_r_0018  (cytoplasm)
   Genes: YER152C or ARO8 or BNA3

37. 2-isopropylmalate hydratase (No1)
   2-isopropylmaleic acid + H2O + 2.99652e-05 prot_P07264 → 2-isopropylmalate  (cytoplasm)
   Genes: LEU1

38. 2-isopropylmalate hydratase (reversible) (No1)
   2-isopropylmalate + 2.99652e-05 prot_P07264 → 2-isopropylmaleic acid + H2O  (cytoplasm)
   Genes: LEU1

39. 3-isopropylmalate dehydratase (reversible) (No1)
   2-isopropylmaleic acid + H2O + 2.99652e-05 prot_P07264 → (2R,3S)-3-isopropylmalate  (cytoplasm)
   Genes: LEU1

40. 3-isopropylmalate dehydratase (No1)
   (2R,3S)-3-isopropylmalate + 2.99652e-05 prot_P07264 → 2-isopropylmaleic acid + H2O  (cytoplasm)
   Genes: LEU1

41. 3-isopropylmalate dehydrogenase (No1)
   (2R,3S)-3-isopropylmalate + NAD + 3.06937e-05 prot_P04173 → (2S)-2-isopropyl-3-oxosuccinate + H+ + NADH  (cytoplasm)
   Genes: LEU2

42. 2-oxo-4-methyl-3-carboxypentanoate decarboxylation (No1)
   (2S)-2-isopropyl-3-oxosuccinate + H+ + 2.24739e-07 prot_P47176 → 4-methyl-2-oxopentanoate + CO2  (cytoplasm)
   Genes: BAT2

43. leucine transaminase (reversible) (No1)
   4-methyl-2-oxopentanoate + L-glutamate + 2.58398e-07 prot_P47176 → 2-oxoglutarate + L-leucine  (cytoplasm)
   Genes: BAT2

44. aspartate transaminase (No1)
   2-oxoglutarate + L-aspartate + 8.62664e-07 prot_P23542 → L-glutamate + oxaloacetate  (cytoplasm)
   Genes: AAT2

45. tyrosine transaminase (No1)
   3-(4-hydroxyphenyl)pyruvate + L-glutamate + 2.31481e-07 prot_P53090 → 2-oxoglutarate + L-tyrosine  (cytoplasm)
   Genes: ARO8

46. isoleucine transaminase (No1)
   2-oxoglutarate + L-isoleucine + 2.58398e-07 prot_P47176 → (S)-3-methyl-2-oxopentanoate + L-glutamate  (cytoplasm)
   Genes: BAT2

47. isoleucine transaminase (reversible) (No1)
   (S)-3-methyl-2-oxopentanoate + L-glutamate + 2.58398e-07 prot_P47176 → 2-oxoglutarate + L-isoleucine  (cytoplasm)
   Genes: BAT2

48. L-erythro-4-hydroxyglutamate:2-oxoglutarate aminotransferase (No1)
   2-oxoglutarate + erythro-4-hydroxy-L-glutamic acid + 8.62664e-07 prot_P23542 → 4-hydroxy-2-oxoglutarate + L-glutamate  (cytoplasm)
   Genes: AAT2

49. aspartate transaminase (reversible) (No1)
   L-glutamate + oxaloacetate + 4.83933e-07 prot_P23542 → 2-oxoglutarate + L-aspartate  (cytoplasm)
   Genes: AAT2

50. leucine transaminase (No1)
   2-oxoglutarate + L-leucine + 3.09329e-07 prot_P47176 → 4-methyl-2-oxopentanoate + L-glutamate  (cytoplasm)
   Genes: BAT2

51. phenylalanine transaminase (reversible) (No1)
   keto-phenylpyruvate + L-glutamate + 2.31481e-07 prot_P53090 → 2-oxoglutarate + L-phenylalanine  (cytoplasm)
   Genes: ARO8

52. phenylalanine transaminase (No1)
   2-oxoglutarate + L-phenylalanine + 2.31481e-07 prot_P53090 → keto-phenylpyruvate + L-glutamate  (cytoplasm)
   Genes: ARO8

53. valine transaminase (reversible) (No1)
   3-methyl-2-oxobutanoate + L-glutamate + 2.58398e-07 prot_P47176 → 2-oxoglutarate + L-valine  (cytoplasm)
   Genes: BAT2

54. tryptophan transaminase (No1)
   2-oxoglutarate + L-tryptophan + 7.93651e-07 prot_P53090 → indole-3-pyruvate + L-glutamate  (cytoplasm)
   Genes: ARO8

55. valine transaminase (No1)
   2-oxoglutarate + L-valine + 2.24739e-07 prot_P47176 → 3-methyl-2-oxobutanoate + L-glutamate  (cytoplasm)
   Genes: BAT2

56. 2-isopropylmalate synthase (arm)
   3-methyl-2-oxobutanoate + acetyl-CoA + H2O → pmet_r_0024  (cytoplasm)
   Genes: LEU4 or LEU9

57. 2-aminoadipate transaminase (reversible) (arm)
   2-oxoglutarate + L-2-aminoadipate → pmet_r_0018_REV  (cytoplasm)
   Genes: YER152C or ARO8 or BNA3

58. isocitrate dehydrogenase (NADP) (reversible) (No1)
   2-oxoglutarate + CO2 + NADPH + 3.85802e-06 prot_P41939 → isocitrate + NADP(+)  (cytoplasm)
   Genes: IDP2

59. isocitrate dehydrogenase (NADP) (No1)
   isocitrate + NADP(+) + 4.76463e-06 prot_P41939 → 2-oxoglutarate + CO2 + NADPH  (cytoplasm)
   Genes: IDP2

60. tyrosine transaminase (reversible) (No1)
   2-oxoglutarate + L-tyrosine + 5.55556e-07 prot_P53090 → 3-(4-hydroxyphenyl)pyruvate + L-glutamate  (cytoplasm)
   Genes: ARO8

61. cis-aconitate(3-) to isocitrate (reversible) (No1)
   isocitrate + 1.93844e-06 prot_P19414 → cis-aconitate + H2O  (cytoplasm)
   Genes: ACO1

62. cis-aconitate(3-) to isocitrate (No1)
   cis-aconitate + H2O + 1.93844e-06 prot_P19414 → isocitrate  (cytoplasm)
   Genes: ACO1

63. citrate to cis-aconitate(3-), cytoplasmic (reversible) (No1)
   cis-aconitate + H2O + 1.93844e-06 prot_P19414 → citrate  (cytoplasm)
   Genes: ACO1

64. citrate to cis-aconitate(3-), cytoplasmic (No1)
   citrate + 1.93844e-06 prot_P19414 → cis-aconitate + H2O  (cytoplasm)
   Genes: ACO1

65. aspartate kinase (No1)
   ATP + L-aspartate + 1.22369e-06 prot_P10869 → 4-phospho-L-aspartate + ADP  (cytoplasm)
   Genes: HOM3

66. aspartate-semialdehyde dehydrogenase (No1)
   4-phospho-L-aspartate + H+ + NADPH + 1.46353e-06 prot_P13663 → L-aspartate 4-semialdehyde + NADP(+) + phosphate  (cytoplasm)
   Genes: HOM2

67. 2-methylcitrate dehydratase (No1)
   homocitrate [mitochondrion] + 0.000111111 prot_P49367 [cytoplasm] → but-1-ene-1,2,4-tricarboxylic acid [mitochondrion] + H2O [mitochondrion]
   Genes: LYS4

68. homoacontinate hydratase (arm)
   but-1-ene-1,2,4-tricarboxylic acid + H2O → pmet_r_0542  (mitochondrion)
   Genes: ACO2 or LYS4

69. 2-methylcitrate dehydratase (reversible) (No1)
   but-1-ene-1,2,4-tricarboxylic acid [mitochondrion] + H2O [mitochondrion] + 0.000111111 prot_P49367 [cytoplasm] → homocitrate [mitochondrion]
   Genes: LYS4

70. cis-aconitate(3-) to isocitrate (No1)
   cis-aconitate [mitochondrion] + H2O [mitochondrion] + 1.93844e-06 prot_P19414 [cytoplasm] → isocitrate [mitochondrion]
   Genes: ACO1

71. isocitrate dehydrogenase (NAD+) (No1)
   isocitrate [mitochondrion] + NAD [mitochondrion] + 9.25926e-06 prot_P28834 [cytoplasm] + 9.25926e-06 prot_P28241 [cytoplasm] → 2-oxoglutarate [mitochondrion] + CO2 [mitochondrion] + NADH [mitochondrion]
   Genes: IDH1 and IDH2

72. cis-aconitate(3-) to isocitrate (reversible) (No1)
   isocitrate [mitochondrion] + 1.93844e-06 prot_P19414 [cytoplasm] → cis-aconitate [mitochondrion] + H2O [mitochondrion]
   Genes: ACO1

73. citrate to cis-aconitate(3-) (reversible) (No1)
   cis-aconitate [mitochondrion] + H2O [mitochondrion] + 1.93844e-06 prot_P19414 [cytoplasm] → citrate [mitochondrion]
   Genes: ACO1

74. citrate to cis-aconitate(3-) (No1)
   citrate [mitochondrion] + 1.93844e-06 prot_P19414 [cytoplasm] → cis-aconitate [mitochondrion] + H2O [mitochondrion]
   Genes: ACO1

Subsystem: 2-Oxocarboxylic acid metabolism